GCA_010669225.1 (dienerlab/2026_strain_course): formaldehyde assimilation I (serine pathway)
Organism: an organism or community that the file does not name
13 reactions and 10 genes.

reaction | equation | compartment | EC | gene rule | PMID
rxn00248_c0: (S)-malate:NAD+ oxidoreductase | NAD + L-Malate <=> H+ + NADH + Oxaloacetate | cytosol | 1.1.1.37 | CP048627_1_452 | -
rxn00934_c0: (S)-Malate:CoA ligase (ADP-forming) | ATP + CoA + L-Malate => Phosphate + ADP + Malyl-CoA | cytosol | 6.2.1.9 | CP048627_1_2087 and CP048627_1_2088 | -
rxn01011_c0: D-Glycerate:NAD+ 2-oxidoreductase | NAD + Glycerate <=> H+ + NADH + Hydroxypyruvate | cytosol | 1.1.1.29 | CP048627_1_453 | -
rxn01013_c0: D-Glycerate:NADP+ 2-oxidoreductase | NADP + Glycerate <=> H+ + NADPH + Hydroxypyruvate | cytosol | 1.1.1.81 | CP048627_1_453 | -
rxn01216_c0: 3-phospho-D-glycerate 1,2-phosphomutase | H+ + 1,3-Bisphospho-D-glycerate => DPG | cytosol | 5.4.2.11 | - | -
rxn01104_c0: 2,3-bisphospho-D-glycerate 2-phosphohydrolase | H2O + DPG => Phosphate + 2 H+ + 3-Phosphoglycerate | cytosol | 5.4.2.11 | - | -
rxn01106_c0: 2-Phospho-D-glycerate 2,3-phosphomutase | 2-Phospho-D-glycerate <=> 3-Phosphoglycerate | cytosol | 5.4.2.12 | CP048627_1_1181 | -
rxn02459_c0: 3-(3,5-Diiodo-4-hydroxyphenyl)lactate:NAD+ oxidoreductase | NAD + 3-(3,5-Diiodo-4-hydroxyphenyl)lactate <=> H+ + NADH + 3,5-Diiodo-4-hydroxyphenylpyruvate | cytosol | 1.1.1.37 | CP048627_1_452 | -
rxn02936_c0: 3-Phospho-D-erythronate hydro-lyase | 3-Phospho-D-erythronate <=> H2O + Phosphoenol-4-deoxy-3-tetrulosonate | cytosol | 4.2.1.11 | CP048627_1_1185 | -
rxn08647_c0: ATP:(R)-glycerate 2-phosphotransferase | ATP + Glycerate => H+ + ADP + 2-Phospho-D-glycerate | cytosol | 2.7.1.165 | CP048627_1_191 | -
rxn00459_c0: 2-phospho-D-glycerate hydro-lyase (phosphoenolpyruvate-forming) | 2-Phospho-D-glycerate <=> H2O + Phosphoenolpyruvate | cytosol | 4.2.1.11 | CP048627_1_1185 | -
rxn00692_c0: 5,10-Methylenetetrahydrofolate:glycine hydroxymethyltransferase | H2O + Glycine + 5-10-Methylenetetrahydrofolate <=> L-Serine + Tetrahydrofolate | cytosol | 2.1.2.1 | CP048627_1_145 or CP048627_1_1896 or CP048627_1_961 | -
rxn15964_c0: 5,10-methylenetetrahydromethanopterin:glycine hydroxymethyltransferase | L-Serine + H4MPT => H2O + Glycine + 5,10-Methylenetetrahydromethanopterin | cytosol | 2.1.2.1 | CP048627_1_145 or CP048627_1_1896 or CP048627_1_961 | - Closed in the default model.

Genes: CP048627_1_452, CP048627_1_1185, CP048627_1_145, CP048627_1_1896, CP048627_1_961, CP048627_1_2087, CP048627_1_2088, CP048627_1_453, CP048627_1_1181, CP048627_1_191